One subsystem of Path2Models BMID000000141548, a genome-scale metabolic model of Mycobacterium smegmatis (strain ATCC 700084 / mc(2)155): 14 reactions and 6 genes.
The model assigns no subsystems; reactions are grouped by the KEGG pathway of their KEGG reaction, so a group may be only a fragment of its pathway. Arrows are two-way because the pipeline did not curate directions.

1. Pyridoxamine-5'-phosphate:oxygen oxidoreductase (deaminating), EC 1.4.3.5
   H2O + pyridoxamine 5'-phosphate(1-) + dioxygen ⇌ NH4(+) + pyridoxal 5'-phosphate + hydrogen peroxide  (intracellular)
   Genes: MSMEG_5675

2. Pyridoxamine:oxygen oxidoreductase (deaminating), EC 1.4.3.5
   H2O + dioxygen + pyridoxaminium(1+) ⇌ NH4(+) + hydrogen peroxide + pyridoxal  (intracellular)
   Genes: MSMEG_5675

3. ATP:pyridoxal 5'-phosphotransferase, EC 2.7.1.35
   H(+) + pyridoxal 5'-phosphate + ADP ⇌ ATP + pyridoxal  (intracellular)
   Genes: MSMEG_0464

4. Pyridoxine:oxygen oxidoreductase (deaminating), EC 1.1.3.12, 1.4.3.5
   dioxygen + pyridoxine ⇌ hydrogen peroxide + pyridoxal  (intracellular)
   Genes: MSMEG_5675

5. Pyridoxine:NADP+ 4-oxidoreductase, EC 1.1.1.65
   H(+) + pyridoxal + NADPH ⇌ pyridoxine + NADP(+)  (intracellular)
   Genes: MSMEG_5675

6. ATP:pyridoxine 5'-phosphotransferase, EC 2.7.1.-, 2.7.1.35
   H(+) + pyridoxine 5'-phosphate(2-) + ADP ⇌ ATP + pyridoxine  (intracellular)
   Genes: MSMEG_0464

7. pyridoxine-5'-phosphate phosphohydrolase, EC 3.1.3.74
   H2O + pyridoxine 5'-phosphate(2-) ⇌ pyridoxine + phosphate  (intracellular)
   Genes: MSMEG_0464

8. pyridoxal-5'-phosphate phosphohydrolase, EC 3.1.3.74
   pyridoxal + phosphate ⇌ pyridoxal 5'-phosphate + H2O  (intracellular)
   Genes: MSMEG_0464

9. Pyridoxal 5-phosphate synthase, EC 4.3.3.6
   H(+) + pyridoxal 5'-phosphate + 3 H2O + L-glutamate + phosphate ⇌ D-ribulose 5-phosphate(2-) + L-glutamine zwitterion + D-glyceraldehyde 3-phosphate  (intracellular)
   Genes: MSMEG_2939 or MSMEG_2937

10. Pyridoxine 5-phosphate:oxygen oxidoreductase, EC 1.4.3.5
   dioxygen + pyridoxine 5'-phosphate(2-) ⇌ pyridoxal 5'-phosphate + hydrogen peroxide  (intracellular)
   Genes: MSMEG_5675

11. ATP:pyridoxal 5'-phosphotransferase, EC 2.7.1.35
   H(+) + pyridoxamine 5'-phosphate(1-) + ADP ⇌ ATP + pyridoxaminium(1+)  (intracellular)
   Genes: MSMEG_0464

12. pyridoxamine-5'-phosphate phosphohydrolase, EC 3.1.3.74
   H2O + pyridoxamine 5'-phosphate(1-) ⇌ pyridoxaminium(1+) + phosphate  (intracellular)
   Genes: MSMEG_0464

13. O-Phospho-4-hydroxy-L-threonine phospho-lyase (adding water), EC 4.2.3.1
   H2O + 4-(phosphonooxy)-L-threonine ⇌ 4-hydroxy-L-threonine + phosphate  (intracellular)
   Genes: MSMEG_4956

14. O-Phospho-4-hydroxy-L-threonine:2-oxoglutarate aminotransferase, EC 2.6.1.52
   2-oxoglutarate + 4-(phosphonooxy)-L-threonine ⇌ (R)-3-hydroxy-2-oxo-4-(phosphonatoooxy)butanoate + L-glutamate  (intracellular)
   Genes: MSMEG_5684

Subsystem: Vitamin B6 metabolism